Viral life cycle - HIV-1 - Leuconostoc mesenteroides KFRI-MG
KEGG pathway lmk03250
Organism: Leuconostoc mesenteroides KFRI-MG (Prokaryotes > Bacteria > Bacilli > Leuconostoc)
The steps and any description are KEGG's general ones. This genome's genes are matched to them by orthology.
Class: Genetic Information Processing > Information processing in viruses

Genes
- LMES_0559: Peptidyl-prolyl cis-trans isomerase (rotamase) - cyclophilin family [K03767; EC 5.2.1.8]
